Reactions with no subsystem in Ligilactobacillus acidipiscis DSM 15836 (part 1 of 2)
Subsystem of Lactobacillus acidipiscis DSM 15836 (Tjmoutinho/Lactobacillus), a genome-scale metabolic model of Ligilactobacillus acidipiscis DSM 15836. It holds 259 reactions and 212 genes.

reaction | equation | compartment | EC | gene rule | PMID
rxn00390_c: N-Acyl-L-aspartate amidohydrolase | H2O + N-Acyl-L-aspartate ⇌ L-Aspartate + Carboxylic acid | cytosol | 3.5.1.15 | 1423716_._3_._peg_._354 | -
rxn12637_c: aminopeptidase | H2O + gly-asp-L ⇌ Glycine + L-Aspartate | cytosol | 3.4.13.18 | (1423716_._3_._peg_._1055 or 1423716_._3_._peg_._2254) or (1423716_._3_._peg_._1405 or 1423716_._3_._peg_._1406) | -
rxn12846_c: Gly-Phe aminopeptidase | H2O + Gly-Phe ⇌ Glycine + L-Phenylalanine | cytosol | 3.4.11.2 | (1423716_._3_._peg_._1055 or 1423716_._3_._peg_._2254) or (1423716_._3_._peg_._1405 or 1423716_._3_._peg_._1406) | -
rxn12641_c: aminopeptidase | H2O + L-alanylglycine ⇌ Glycine + L-Alanine | cytosol | 3.4.13.18 | (1423716_._3_._peg_._1055 or 1423716_._3_._peg_._2254) or (1423716_._3_._peg_._1405 or 1423716_._3_._peg_._1406) | -
rxn12847_c: Gly-Try aminopeptidase | H2O + Gly-Tyr ⇌ Glycine + L-Tyrosine | cytosol | 3.4.11.2 | (1423716_._3_._peg_._1055 or 1423716_._3_._peg_._2254) or (1423716_._3_._peg_._1405 or 1423716_._3_._peg_._1406) | -
rxn12646_c: aminopeptidase | H2O + Gly-Gln ⇌ Glycine + L-Glutamine | cytosol | 3.4.13.18 | (1423716_._3_._peg_._1055 or 1423716_._3_._peg_._2254) or (1423716_._3_._peg_._1405 or 1423716_._3_._peg_._1406) | -
rxn12844_c: Gly-Cys aminopeptidase | H2O + Gly-Cys ⇌ Glycine + L-Cysteine | cytosol | 3.4.11.2 | (1423716_._3_._peg_._1055 or 1423716_._3_._peg_._2254) or (1423716_._3_._peg_._1405 or 1423716_._3_._peg_._1406) | -
rxn12634_c: methionyl aminopeptidase | H2O + gly-glu-L ⇌ L-Glutamate + Glycine | cytosol | - | (1423716_._3_._peg_._1055 or 1423716_._3_._peg_._2254) or (1423716_._3_._peg_._1405 or 1423716_._3_._peg_._1406) | -
rxn01210_c: 10-Formyltetrahydrofolate:L-glutamate ligase (ADP-forming) | ATP + L-Glutamate + 10-Formyltetrahydrofolate → ADP + Phosphate + H+ + 10-Formyl-THF-L-glutamate | cytosol | 6.3.2.12, 6.3.2.17 | 1423716_._3_._peg_._463 and 1423716_._3_._peg_._463 | -
rxn12640_c: methionyl aminopeptidase | H2O + ala-L-glu-L ⇌ L-Glutamate + L-Alanine | cytosol | - | (1423716_._3_._peg_._1055 or 1423716_._3_._peg_._2254) or (1423716_._3_._peg_._1405 or 1423716_._3_._peg_._1406) | -
rxn02339_c: 4-Hydroxy-L-glutamate:2-oxoglutarate aminotransferase | 2-Oxoglutarate + 4-Hydroxy-L-glutamate ⇌ L-Glutamate + 4-Hydroxy-2-oxoglutarate | cytosol | 2.6.1.23 | 1423716_._3_._peg_._1371 or 1423716_._3_._peg_._1415 or 1423716_._3_._peg_._712 | -
rxn00181_c: ATP:L-glutamate 1-phosphotransferase | ATP + L-Glutamate + H+ ⇌ ADP + L-Glutamyl 1-phosphate | cytosol | 2.7.2.13 | 1423716_._3_._peg_._2114 | -
bio1: GramPositiveBiomass auto biomass | 41.2914 ATP + 0.00793966 NAD + 0.00793966 NADP + 0.00793966 CoA + 0.00793966 FAD + 0.00793966 Pyridoxal phosphate + 0.00793966 S-Adenosyl-L-methionine + 0.261005 L-Glutamate + 0.00793966 Heme + 0.00793966 Mn2+ + 0.409331 Glycine + 0.00793966 Zn2+ + 0.267561 L-Alanine + 0.0424026 GTP + 0.323695 L-Lysine + 0.148326 L-Aspartate + 0.00793966 GSH + 0.00793966 Sulfate + 0.193398 L-Arginine + 0.0261242 CTP + 0.261005 L-Glutamine + 0.216753 L-Serine + 0.00793966 TPP + 0.00793966 Cu2+ + 0.113498 L-Methionine + 0.0282247 UTP + 0.00793966 Ca2+ + 0.0544956 L-Tryptophan + 0.176189 L-Phenylalanine + 41.257 H+ + 0.11104 L-Tyrosine + 0.056954 L-Cysteine + 0.00793966 Tetrahydrofolate + 0.00793966 Cl- + 0.34746 L-Leucine + 0.0163785 dATP + 0.00793966 Putrescine + 0.0819482 L-Histidine + 0.161028 L-Proline + 0.148326 L-Asparagine + 0.00793966 Co2+ + 0.307716 L-Valine + 0.186842 L-Threonine + 0.00793966 Calomide + 0.00793966 10-Formyltetrahydrofolate + 0.00793966 K+ + 0.00793966 Riboflavin + 0.0104979 dGTP + 0.00793966 Mg + 0.00793966 Spermidine + 0.270429 L-Isoleucine + 0.00793966 5-Methyltetrahydrofolate + 0.0104979 dCTP + 0.0163785 TTP + 0.00793966 Siroheme + 0.00180606 Bactoprenyl diphosphate + 0.00793966 Fe2+ + 0.00793966 fe3 + 0.00180606 tcam + 0.00793966 ACP + 0.00793966 2-Demethylmenaquinone 8 + 0.00793966 Menaquinone 8 + 0.00858713 phosphatidylethanolamine dioctadecanoyl + 0.00858713 Phosphatidylglycerol dioctadecanoyl + 0.00793966 Ubiquinone-8 + 0.00180606 Peptidoglycan polymer (n subunits) + 0.00180606 glycerol teichoic acid (n=45), linked, unsubstituted + 0.00180606 glycerol teichoic acid (n=45), linked, D-ala substituted + 0.00180606 glycerol teichoic acid (n=45), linked, glucose substituted + 0.00858713 Diisoheptadecanoylphosphatidylethanolamine + 0.00858713 Dianteisoheptadecanoylphosphatidylethanolamine + 0.00858713 Diisoheptadecanoylphosphatidylglycerol + 0.00858713 Dianteisoheptadecanoylphosphatidylglycerol + 0.00180606 Stearoyllipoteichoic acid (n=24), linked, unsubstituted + 0.00180606 Isoheptadecanoyllipoteichoic acid (n=24), linked, unsubstituted + 0.00180606 Anteisoheptadecanoyllipoteichoic acid (n=24), linked, unsubstituted + 0.00180606 Stearoyllipoteichoic acid (n=24), linked, glucose substituted + 0.00180606 Isoheptadecanoyllipoteichoic acid (n=24), linked, glucose substituted + 0.00180606 Anteisoheptadecanoyllipoteichoic acid (n=24), linked, glucose substituted + 0.00180606 Stearoyllipoteichoic acid (n=24), linked, N-acetyl-D-glucosamine + 0.00180606 Isoheptadecanoyllipoteichoic acid (n=24), linked, N-acetyl-D-glucosamine + 0.00180606 Anteisoheptadecanoyllipoteichoic acid (n=24), linked, N-acetyl-D-glucosamine + 0.00180606 Stearoyllipoteichoic acid (n=24), linked, D-alanine substituted + 0.00180606 Isoheptadecanoyllipoteichoic acid (n=24), linked, D-alanine substituted + 0.00180606 Anteisoheptadecanoyllipoteichoic acid (n=24), linked, D-alanine substituted + 0.00858713 Stearoylcardiolipin (B. subtilis) + 0.00858713 Isoheptadecanoylcardiolipin (B. subtilis) + 0.00858713 Anteisoheptadecanoylcardiolipin (B. subtilis) + Protein biosynthesis + DNA replication + RNA transcription → 45.354 H2O + 41.257 ADP + 41.2491 Phosphate + 0.184899 PPi + 0.00793966 Dimethylbenzimidazole + 0.00793966 Cobinamide + Biomass + 0.00793966 apo-ACP + 0.00722423 Peptidoglycan polymer (n-1 subunits) | cytosol | - | - | -
rxn10195_c: Teichoic acid (glucose substituted) export | Prenol-45n teichoic acid-glucose substituted + Peptidoglycan polymer (n-1 subunits) ⇌ H+ + Undecaprenylphosphate + glycerol teichoic acid (n=45), linked, glucose substituted | cytosol | 3.6.3.40 | 1423716_._3_._peg_._1220 and 1423716_._3_._peg_._1437 | -
rxn10194_c: Teichoic acid (unsubstituted) export | Prenol-45n teichoic acid + Peptidoglycan polymer (n-1 subunits) ⇌ H+ + Undecaprenylphosphate + glycerol teichoic acid (n=45), linked, unsubstituted | cytosol | 3.6.3.40 | 1423716_._3_._peg_._1220 and 1423716_._3_._peg_._1437 | -
rxn10196_c: Teichoic acid (D-alanine substituted) export | Prenol-45n teichoic acid-alanine substituted + Peptidoglycan polymer (n-1 subunits) ⇌ H+ + Undecaprenylphosphate + glycerol teichoic acid (n=45), linked, D-ala substituted | cytosol | 3.6.3.40 | 1423716_._3_._peg_._1220 and 1423716_._3_._peg_._1437 | -
rxn10199_c: Peptidoglycan subunit synthesis | Undecaprenyl-diphospho-N-acetylmuramoyl--N-acetylglucosamine-L-ala-D-glu-meso-2-6-diaminopimeloyl-D-ala-D-ala + Peptidoglycan polymer (n-1 subunits) ⇌ Bactoprenyl diphosphate + Peptidoglycan polymer (n subunits) | cytosol | - | 1423716_._3_._peg_._2017 or 1423716_._3_._peg_._2089 | -
rxn12644_c: methionyl aminopeptidase | H2O + ala-L-Thr-L ⇌ L-Alanine + L-Threonine | cytosol | - | (1423716_._3_._peg_._1055 or 1423716_._3_._peg_._2254) or (1423716_._3_._peg_._1405 or 1423716_._3_._peg_._1406) | -
rxn12639_c: aminopeptidase | H2O + Ala-Gln ⇌ L-Alanine + L-Glutamine | cytosol | 3.4.13.18 | (1423716_._3_._peg_._1055 or 1423716_._3_._peg_._2254) or (1423716_._3_._peg_._1405 or 1423716_._3_._peg_._1406) | -
rxn12633_c: aminopeptidase | H2O + ala-L-asp-L ⇌ L-Alanine + L-Aspartate | cytosol | 3.4.13.18 | (1423716_._3_._peg_._1055 or 1423716_._3_._peg_._2254) or (1423716_._3_._peg_._1405 or 1423716_._3_._peg_._1406) | -
rxn12642_c: aminopeptidase | H2O + Ala-His ⇌ L-Alanine + L-Histidine | cytosol | 3.4.13.18 | (1423716_._3_._peg_._1055 or 1423716_._3_._peg_._2254) or (1423716_._3_._peg_._1405 or 1423716_._3_._peg_._1406) | -
rxn12636_c: methionyl aminopeptidase | H2O + H+ + met-L-ala-L ⇌ L-Alanine + L-Methionine | cytosol | - | (1423716_._3_._peg_._1055 or 1423716_._3_._peg_._2254) or (1423716_._3_._peg_._1405 or 1423716_._3_._peg_._1406) | -
rxn12635_c: aminopeptidase | H2O + Gly-Met ⇌ Glycine + L-Methionine | cytosol | 3.4.13.18 | (1423716_._3_._peg_._1055 or 1423716_._3_._peg_._2254) or (1423716_._3_._peg_._1405 or 1423716_._3_._peg_._1406) | -
rxn12845_c: Gly-Leu aminopeptidase | H2O + Gly-Leu ⇌ Glycine + L-Leucine | cytosol | 3.4.11.2 | (1423716_._3_._peg_._1055 or 1423716_._3_._peg_._2254) or (1423716_._3_._peg_._1405 or 1423716_._3_._peg_._1406) | -
rxn03094_c: Glycodeoxycholate amidohydrolase | H2O + Glycodeoxycholate ⇌ Glycine + Deoxycholate | cytosol | 3.5.1.24 | 1423716_._3_._peg_._2231 or 1423716_._3_._peg_._746 | -
rxn12645_c: methionyl aminopeptidase | H2O + gly-asn-L ⇌ Glycine + L-Asparagine | cytosol | - | (1423716_._3_._peg_._1055 or 1423716_._3_._peg_._2254) or (1423716_._3_._peg_._1405 or 1423716_._3_._peg_._1406) | -
rxn03095_c: Taurodeoxycholate amidohydrolase | H2O + Taurodeoxycholate ⇌ Taurine + Deoxycholate | cytosol | 3.5.1.24 | 1423716_._3_._peg_._2231 or 1423716_._3_._peg_._746 | -
rxn09310_c: thiazole phosphate synthesis | ATP + L-Tyrosine + L-Cysteine + 1-deoxy-D-xylulose5-phosphate → H2O + CO2 + PPi + AMP + L-Alanine + 2 H+ + 4-Methyl-5--2-phosphoethyl-thiazole + 4-Hydroxy-benzylalcohol | cytosol | - | 1423716_._3_._peg_._171 | -
rxn06062_c: O-Acylcarnitine acylhydrolase | H2O + O-Acylcarnitine ⇌ Carboxylic acid + H+ + Carnitine | cytosol | 3.1.1.28 | 1423716_._3_._peg_._1637 | -
rxn05824_c: Acyl-CoA hydrolase | H2O + Acyl-CoA ⇌ CoA + Carboxylic acid + 2 H+ | cytosol | 3.1.2.18, 3.1.2.19, 3.1.2.20 | 1423716_._3_._peg_._2352 | -
rxn02632_c: (S,S)-Butane-2,3-diol:NAD+ oxidoreductase | NAD + (S,S)-2,3-Butanediol ⇌ NADH + H+ + (S)-Acetoin | cytosol | - | 1423716_._3_._peg_._548 or 1423716_._3_._peg_._549 | -
rxn05457_c: [Acyl-carrier-protein] acetyltransferase | CoA + Myristoyl-ACP ⇌ Myristoyl-CoA + ACP | cytosol | - | 1423716_._3_._peg_._1563 | -
rxn05459_c: stearyl-ACP:[acyl-carrier-protein] transferase | CoA + H+ + Octodecanoyl-ACP ⇌ strcoa + ACP | cytosol | 2.3.1.3 | 1423716_._3_._peg_._1563 | -
rxn05453_c: 13-methyl-tetra-decanoyl-ACP:[acyl-carrier-protein] transferase | CoA + 2 H+ + 13-methyl-tetra-decanoyl-ACP ⇌ fa3coa + ACP | cytosol | 2.3.1.0 | 1423716_._3_._peg_._1563 | -
rxn05358_c: 2-methylbutanoyl-CoA:[acyl-carrier-protein] transferase | 2-Methylbutyryl-CoA + ACP ⇌ CoA + H+ + 2-methylbutyryl-ACP | cytosol | 2.3.1.0 | 1423716_._3_._peg_._1563 | -
rxn05359_c: 4-methyl-3-oxo-hexanoyl-ACP:malonyl-[acyl-carrier-protein] C-acyltransferase (decarboxylating) | Malonyl-acyl-carrierprotein- + 2-methylbutyryl-ACP → CO2 + ACP + 4-methyl-3-oxo-hexanoyl-ACP | cytosol | 2.3.1.0 | (1423716_._3_._peg_._1561 or 1423716_._3_._peg_._1996) and 1423716_._3_._peg_._1566 | -
rxn05408_c: 2-methylpropionyl-CoA:[acyl-carrier-protein] transferase | Isobutyryl-CoA + ACP ⇌ CoA + H+ + isobutyryl-ACP | cytosol | 2.3.1.0 | 1423716_._3_._peg_._1563 | -
rxn05409_c: 2-methylpropionyl-ACP:malonyl-[acyl-carrier-protein] C-acyltransferase (decarboxylating) | Malonyl-acyl-carrierprotein- + isobutyryl-ACP → CO2 + ACP + 4-methyl-3-oxo-pentanoyl-ACP | cytosol | 2.3.1.0 | (1423716_._3_._peg_._1561 or 1423716_._3_._peg_._1996) and 1423716_._3_._peg_._1566 | -
rxn05452_c: 14-methyl-hexa-decanoyl-ACP:[acyl-carrier-protein] transferase | CoA + 2 H+ + 14-methyl-hexa-decanoyl-ACP ⇌ fa12coa + ACP | cytosol | 2.3.1.0 | 1423716_._3_._peg_._1563 | -
rxn10206_c: anteisoheptadecanoyl-glycerol-3-phosphate O-acyltransferase | Glycerol-3-phosphate + fa12coa → CoA + 1-anteisoheptadecanoyl-sn-glycerol 3-phosphate | cytosol | 2.3.1.15 | - | -
rxn10215_c: anteisoheptadecanoyl-1-acylglycerol-3-phosphate O-acyltransferase | fa12coa + 1-anteisoheptadecanoyl-sn-glycerol 3-phosphate → CoA + H+ + 1,2-dianteisoheptadecanoyl-sn-glycerol 3-phosphate | cytosol | 2.3.1.51 | - | -
rxn10221_c: anteisoheptadecanoyl-phosphatidate cytidylyltransferase | CTP + 1,2-dianteisoheptadecanoyl-sn-glycerol 3-phosphate ⇌ PPi + H+ + CDP-1,2-dianteisoheptadecanoylglycerol | cytosol | 2.7.7.41 | 1423716_._3_._peg_._16 | -
rxn10260_c: anteisoheptadecanoyl-CDPdiacylglycerol:sn-glycerol-3-phosphate 3-phosphatidyltransferase | Glycerol-3-phosphate + CDP-1,2-dianteisoheptadecanoylglycerol ⇌ CMP + Dianteisoheptadecanoylphosphatidylglycerophosphate | cytosol | 2.7.8.5 | 1423716_._3_._peg_._2108 | -
rxn10266_c: anteisoheptadecanoyl-Phosphatidylglycerophosphate phosphohydrolase | H2O + Dianteisoheptadecanoylphosphatidylglycerophosphate → Phosphate + H+ + Dianteisoheptadecanoylphosphatidylglycerol | cytosol | 3.1.3.27 | - | -
rxn10338_c: anteisoheptadecanoyl-cardiolipin synthase | 2 Dianteisoheptadecanoylphosphatidylglycerol → Glycerol + Anteisoheptadecanoylcardiolipin (B. subtilis) | cytosol | - | - | -
rxn08669_c: Glycerophosphodiester phosphodiesterase (Glycerophosphoglycerol) | H2O + Glycerophosphoglycerol ⇌ H+ + Glycerol-3-phosphate + Glycerol | cytosol | 3.1.4.46 | 1423716_._3_._peg_._590 | -
rxn10262_c: isopentadecanoyl-CDPdiacylglycerol:sn-glycerol-3-phosphate 3-phosphatidyltransferase | Glycerol-3-phosphate + CDP-1,2-diisopentadecanoylglycerol ⇌ CMP + Diisopentadecanoylphosphatidylglycerophosphate | cytosol | 2.7.8.5 | 1423716_._3_._peg_._2108 | -
rxn10263_c: anteisopentadecanoyl-CDPdiacylglycerol:sn-glycerol-3-phosphate 3-phosphatidyltransferase | Glycerol-3-phosphate + CDP-1,2-dianteisopentadecanoylglycerol ⇌ CMP + Dianteisopentadecanoylphosphatidylglycerophosphate | cytosol | 2.7.8.5 | 1423716_._3_._peg_._2108 | -
rxn09111_c: Phosphatidylglycerol synthase (n-C16:0) | Glycerol-3-phosphate + CDP-1,2-dihexadecanoylglycerol ⇌ CMP + Phosphatidylglycerophosphate dihexadecanoyl | cytosol | 2.7.8.5 | 1423716_._3_._peg_._2108 | -
rxn09114_c: Phosphatidylglycerol synthase (n-C18:1) | Glycerol-3-phosphate + CDP-1,2-dioctadec-11-enoylglycerol ⇌ CMP + Phosphatidylglycerophosphate dioctadec-11-enoyl | cytosol | 2.7.8.5 | 1423716_._3_._peg_._2108 | -
rxn10264_c: isohexadecanoyl-CDPdiacylglycerol:sn-glycerol-3-phosphate 3-phosphatidyltransferase | Glycerol-3-phosphate + CDP-1,2-diisohexadecanoylglycerol ⇌ CMP + Diisohexadecanoylphosphatidylglycerophosphate | cytosol | 2.7.8.5 | 1423716_._3_._peg_._2108 | -
rxn08557_c: glycerol-3-phosphate dehydrogenase (menaquinone-8) | Glycerol-3-phosphate + Menaquinone 8 → Glycerone-phosphate + Menaquinol 8 | cytosol | 1.1.99.5 | 1423716_._3_._peg_._1344 | -
rxn09113_c: Phosphatidylglycerol synthase (n-C18:0) | Glycerol-3-phosphate + CDP-1,2-dioctadecanoylglycerol ⇌ CMP + Phosphatidylglycerophosphate dioctadecanoyl | cytosol | 2.7.8.5 | 1423716_._3_._peg_._2108 | -
rxn09110_c: Phosphatidylglycerol synthase (n-C14:1) | Glycerol-3-phosphate + CDP-1,2-ditetradec-7-enoylglycerol ⇌ CMP + Phosphatidylglycerophosphate ditetradec-7-enoyl | cytosol | 2.7.8.5 | 1423716_._3_._peg_._2108 | -
rxn09109_c: Phosphatidylglycerol synthase (n-C14:0) | Glycerol-3-phosphate + CDP-1,2-ditetradecanoylglycerol ⇌ CMP + Phosphatidylglycerophosphate ditetradecanoyl | cytosol | 2.7.8.5 | 1423716_._3_._peg_._2108 | -
rxn10259_c: isoheptadecanoyl-CDPdiacylglycerol:sn-glycerol-3-phosphate 3-phosphatidyltransferase | Glycerol-3-phosphate + CDP-1,2-diisoheptadecanoylglycerol ⇌ CMP + Diisoheptadecanoylphosphatidylglycerophosphate | cytosol | 2.7.8.5 | 1423716_._3_._peg_._2108 | -
rxn10265_c: isoheptadecanoyl-Phosphatidylglycerophosphate phosphohydrolase | H2O + Diisoheptadecanoylphosphatidylglycerophosphate → Phosphate + H+ + Diisoheptadecanoylphosphatidylglycerol | cytosol | 3.1.3.27 | - | -
rxn10337_c: isoheptadecanoyl-cardiolipin synthase | 2 Diisoheptadecanoylphosphatidylglycerol → Glycerol + Isoheptadecanoylcardiolipin (B. subtilis) | cytosol | - | - | -
rxn10261_c: isotetradecanoyl-CDPdiacylglycerol:sn-glycerol-3-phosphate 3-phosphatidyltransferase | Glycerol-3-phosphate + CDP-1,2-diisotetradecanoylglycerol ⇌ CMP + Diisotetradecanoylphosphatidylglycerophosphate | cytosol | 2.7.8.5 | 1423716_._3_._peg_._2108 | -
rxn09108_c: Phosphatidylglycerol synthase (n-C12:0) | Glycerol-3-phosphate + CDP-1,2-didodecanoylglycerol ⇌ CMP + Phosphatidylglycerophosphate didodecanoyl | cytosol | 2.7.8.5 | 1423716_._3_._peg_._2108 | -
rxn09112_c: Phosphatidylglycerol synthase (n-C16:1) | Glycerol-3-phosphate + CDP-1,2-dihexadec-9-enoylglycerol ⇌ CMP + Phosphatidylglycerophosphate dihexadec-9-enoyl | cytosol | 2.7.8.5 | 1423716_._3_._peg_._2108 | -
rxn08822_c: Lysophospholipase L2 (2-acylglycerophosphotidate, n-C18:0) | 2 H+ + Glycerol-3-phosphate + ocdca → H2O + 2-octadecanoyl-sn-glycerol 3-phosphate | cytosol | 3.1.1.5 | - | -
rxn09128_c: Phospholipase A1 (phosphatidate, n-C18:0) (periplasm) | H+ + ocdca + 2-octadecanoyl-sn-glycerol 3-phosphate → H2O + 1,2-dioctadecanoyl-sn-glycerol 3-phosphate | cytosol | 3.1.1.32 | - | -
rxn08311_c: CDP-diacylglycerol synthetase (n-C18:0) | CTP + 1,2-dioctadecanoyl-sn-glycerol 3-phosphate ⇌ PPi + H+ + CDP-1,2-dioctadecanoylglycerol | cytosol | 2.7.7.41 | 1423716_._3_._peg_._16 | -
rxn08299_c: diacylglycerol kinase (n-C18:0) | ADP + 1,2-dioctadecanoyl-sn-glycerol 3-phosphate → ATP + 1,2-Diacyl-sn-glycerol dioctadecanoyl | cytosol | 2.7.1.107 | - | -
rxn10282_c: stearoyl-UDP-glucosyltransferase (monoglucosyl) | UDP-glucose + 1,2-Diacyl-sn-glycerol dioctadecanoyl → UDP + Monoglucosyl-1,2 distearoylglycerol | cytosol | - | - | -
rxn10273_c: stearoyl-UDP-glucosyltransferase (diglucosyl) | UDP-glucose + Monoglucosyl-1,2 distearoylglycerol → UDP + Diglucosyl-1,2 distearoylglycerol | cytosol | - | - | -
rxn10291_c: stearoyl-lipoteichoic acid synthesis (n=24), linked, unsubstituted | 24 CDPglycerol + Diglucosyl-1,2 distearoylglycerol → 24 CMP + 24 H+ + Stearoyllipoteichoic acid (n=24), linked, unsubstituted | cytosol | 2.7.8.12 | - | -
rxn10309_c: stearoyl-lipoteichoic acid synthesis (n=24), linked, N-acetylglucosamine substituted | 24 UDP-N-acetylglucosamine + Stearoyllipoteichoic acid (n=24), linked, unsubstituted → 24 UDP + Stearoyllipoteichoic acid (n=24), linked, N-acetyl-D-glucosamine | cytosol | 2.7.8.- | - | -
rxn10300_c: stearoyl-lipoteichoic acid synthesis (n=24), linked, glucose substituted | 24 UDP-glucose + Stearoyllipoteichoic acid (n=24), linked, unsubstituted → 24 UDP + Stearoyllipoteichoic acid (n=24), linked, glucose substituted | cytosol | 2.4.1.52 | - | -
rxn10318_c: stearoyl-lipoteichoic acid synthesis (n=24), unlinked, D-alanine substituted | 24 ATP + 24 D-Alanine + Stearoyllipoteichoic acid (n=24), linked, unsubstituted → 24 PPi + 24 AMP + 48 H+ + Stearoyllipoteichoic acid (n=24), linked, D-alanine substituted | cytosol | - | - | -
rxn10205_c: isoheptadecanoyl-glycerol-3-phosphate O-acyltransferase | Glycerol-3-phosphate + fa11coa → CoA + 1-isoheptadecanoyl-sn-glycerol 3-phosphate | cytosol | 2.3.1.15 | - | -
rxn10214_c: isoheptadecanoyl-1-acylglycerol-3-phosphate O-acyltransferase | fa11coa + 1-isoheptadecanoyl-sn-glycerol 3-phosphate → CoA + H+ + 1,2-diisoheptadecanoyl-sn-glycerol 3-phosphate | cytosol | 2.3.1.51 | - | -
rxn10220_c: isoheptadecanoyl-phosphatidate cytidylyltransferase | CTP + 1,2-diisoheptadecanoyl-sn-glycerol 3-phosphate ⇌ PPi + H+ + CDP-1,2-diisoheptadecanoylglycerol | cytosol | 2.7.7.41 | 1423716_._3_._peg_._16 | -
rxn10226_c: isoheptadecanoyl-CDPdiacylglycerol-serine O-phosphatidyltransferase | L-Serine + CDP-1,2-diisoheptadecanoylglycerol → CMP + 2 H+ + Diisoheptadecanoylphosphatidylserine | cytosol | 2.7.8.8 | - | -
rxn10232_c: isoheptadecanoyl-phosphatidylserine decarboxylase | 2 H+ + Diisoheptadecanoylphosphatidylserine → CO2 + Diisoheptadecanoylphosphatidylethanolamine | cytosol | 4.1.1.65 | - | -
rxn10253_c: isoheptadecanoyl-Diacylglycerol kinase | ADP + 1,2-diisoheptadecanoyl-sn-glycerol 3-phosphate → ATP + 1,2-Diisoheptadecanoyl-sn-glycerol | cytosol | 2.7.1.107 | - | -
rxn10283_c: isoheptadecanoyl-UDP-glucosyltransferase (monoglucosyl) | UDP-glucose + 1,2-Diisoheptadecanoyl-sn-glycerol → UDP + Monoglucosyl-1,2 diisoheptadecanoylglycerol | cytosol | - | - | -
rxn10274_c: isoheptadecanoyl-UDP-glucosyltransferase (diglucosyl) | UDP-glucose + Monoglucosyl-1,2 diisoheptadecanoylglycerol → UDP + Diglucosyl-1,2 diisoheptadecanoylglycerol | cytosol | - | - | -
rxn10292_c: isoheptadecanoyl-lipoteichoic acid synthesis (n=24), linked, unsubstituted | 24 CDPglycerol + Diglucosyl-1,2 diisoheptadecanoylglycerol → 24 CMP + 24 H+ + Isoheptadecanoyllipoteichoic acid (n=24), linked, unsubstituted | cytosol | 2.7.8.12 | - | -
rxn10301_c: isoheptadecanoyl-lipoteichoic acid synthesis (n=24), linked, glucose substituted | 24 UDP-glucose + Isoheptadecanoyllipoteichoic acid (n=24), linked, unsubstituted → 24 UDP + Isoheptadecanoyllipoteichoic acid (n=24), linked, glucose substituted | cytosol | 2.4.1.52 | - | -
rxn10319_c: isoheptadecanoyl-lipoteichoic acid synthesis (n=24), unlinked, D-alanine substituted | 24 ATP + 24 D-Alanine + Isoheptadecanoyllipoteichoic acid (n=24), linked, unsubstituted → 24 PPi + 24 AMP + 48 H+ + Isoheptadecanoyllipoteichoic acid (n=24), linked, D-alanine substituted | cytosol | - | - | -
rxn10310_c: isoheptadecanoyl-lipoteichoic acid synthesis (n=24), linked, N-acetylglucosamine substituted | 24 UDP-N-acetylglucosamine + Isoheptadecanoyllipoteichoic acid (n=24), linked, unsubstituted → 24 UDP + Isoheptadecanoyllipoteichoic acid (n=24), linked, N-acetyl-D-glucosamine | cytosol | 2.7.8.- | - | -
rxn10227_c: anteisoheptadecanoyl-CDPdiacylglycerol-serine O-phosphatidyltransferase | L-Serine + CDP-1,2-dianteisoheptadecanoylglycerol → CMP + 2 H+ + Dianteisoheptadecanoylphosphatidylserine | cytosol | 2.7.8.8 | - | -
rxn10233_c: anteisoheptadecanoyl-phosphatidylserine decarboxylase | 2 H+ + Dianteisoheptadecanoylphosphatidylserine → CO2 + Dianteisoheptadecanoylphosphatidylethanolamine | cytosol | 4.1.1.65 | - | -
rxn10254_c: anteisoheptadecanoyl-Diacylglycerol kinase | ADP + 1,2-dianteisoheptadecanoyl-sn-glycerol 3-phosphate → ATP + 1,2-Dianteisoheptadecanoyl-sn-glycerol | cytosol | 2.7.1.107 | - | -
rxn10284_c: anteisoheptadecanoyl-UDP-glucosyltransferase (monoglucosyl) | UDP-glucose + 1,2-Dianteisoheptadecanoyl-sn-glycerol → UDP + Monoglucosyl-1,2 dianteisoheptadecanoylglycerol | cytosol | - | - | -
rxn10275_c: anteisoheptadecanoyl-UDP-glucosyltransferase (diglucosyl) | UDP-glucose + Monoglucosyl-1,2 dianteisoheptadecanoylglycerol → UDP + Diglucosyl-1,2 dianteisoheptadecanoylglycerol | cytosol | - | - | -
rxn10293_c: anteisoheptadecanoyl-lipoteichoic acid synthesis (n=24), linked, unsubstituted | 24 CDPglycerol + Diglucosyl-1,2 dianteisoheptadecanoylglycerol → 24 CMP + 24 H+ + Anteisoheptadecanoyllipoteichoic acid (n=24), linked, unsubstituted | cytosol | 2.7.8.12 | - | -
rxn10311_c: anteisoheptadecanoyl-lipoteichoic acid synthesis (n=24), linked, N-acetylglucosamine substituted | 24 UDP-N-acetylglucosamine + Anteisoheptadecanoyllipoteichoic acid (n=24), linked, unsubstituted → 24 UDP + Anteisoheptadecanoyllipoteichoic acid (n=24), linked, N-acetyl-D-glucosamine | cytosol | 2.7.8.- | - | -
rxn10320_c: anteisoheptadecanoyl-lipoteichoic acid synthesis (n=24), unlinked, D-alanine substituted | 24 ATP + 24 D-Alanine + Anteisoheptadecanoyllipoteichoic acid (n=24), linked, unsubstituted → 24 PPi + 24 AMP + 48 H+ + Anteisoheptadecanoyllipoteichoic acid (n=24), linked, D-alanine substituted | cytosol | - | - | -
rxn10302_c: anteisoheptadecanoyl-lipoteichoic acid synthesis (n=24), linked, glucose substituted | 24 UDP-glucose + Anteisoheptadecanoyllipoteichoic acid (n=24), linked, unsubstituted → 24 UDP + Anteisoheptadecanoyllipoteichoic acid (n=24), linked, glucose substituted | cytosol | 2.4.1.52 | - | -
rxn05451_c: 12-methyl-tetra-decanoyl-ACP:[acyl-carrier-protein] transferase | CoA + 2 H+ + 12-methyl-tetra-decanoyl-ACP ⇌ fa4coa + ACP | cytosol | 2.3.1.0 | 1423716_._3_._peg_._1563 | -
rxn05455_c: 12-methyl-tridecanoyl-ACP:[acyl-carrier-protein] transferase | CoA + 2 H+ + 12-methyl-tridecanoyl-ACP ⇌ fa1coa + ACP | cytosol | 2.3.1.0 | 1423716_._3_._peg_._1563 | -
rxn05454_c: 15-methyl-hexa-decanoyl-ACP:[acyl-carrier-protein] transferase | CoA + 2 H+ + 15-methyl-hexa-decanoyl-ACP ⇌ fa11coa + ACP | cytosol | 2.3.1.0 | 1423716_._3_._peg_._1563 | -
rxn05456_c: 14-methyl-pentadecanoyl-ACP:[acyl-carrier-protein] transferase | CoA + 2 H+ + 14-methyl-pentadecanoyl-ACP ⇌ fa6coa + ACP | cytosol | 2.3.1.0 | 1423716_._3_._peg_._1563 | -
rxn05383_c: 3-methylbutanoyl-CoA:[acyl-carrier-protein] transferase | Isovaleryl-CoA + ACP ⇌ CoA + H+ + isovaleryl-ACP | cytosol | 2.3.1.0 | 1423716_._3_._peg_._1563 | -
rxn05384_c: 3-methylbutanoyl-ACP:malonyl-[acyl-carrier-protein] C-acyltransferase (decarboxylating) | Malonyl-acyl-carrierprotein- + isovaleryl-ACP → CO2 + ACP + 5-methyl-3-oxo-hexanoyl-ACP | cytosol | 2.3.1.0 | (1423716_._3_._peg_._1561 or 1423716_._3_._peg_._1996) and 1423716_._3_._peg_._1566 | -
rxn05385_c: 5-methyl-3-oxo-hexanoyl-ACP:NADP+ oxidoreductase | NADPH + H+ + 5-methyl-3-oxo-hexanoyl-ACP → NADP + 5-methyl-3-hydroxy-hexanoyl-ACP | cytosol | 1.1.1.0 | - | -
rxn05386_c: 5-methyl-3-hydroxy-hexanoyl-ACP hydro-lyase | 5-methyl-3-hydroxy-hexanoyl-ACP → H2O + 5-methyl-trans-hex-2-enoyl-ACP | cytosol | 4.2.1.0 | - | -
rxn05439_c: 5-methyl-trans-hex-2-enoyl-ACP:NAD+ oxidoreductase (A-specific) | NADH + H+ + 5-methyl-trans-hex-2-enoyl-ACP → NAD + 5-methyl-hexanoyl-ACP | cytosol | 1.3.1.0 | 1423716_._3_._peg_._1572 | -
rxn05388_c: 5-methyl-hexanoyl-ACP:malonyl-[acyl-carrier-protein] C-acyltransferase (decarboxylating) | Malonyl-acyl-carrierprotein- + 5-methyl-hexanoyl-ACP → CO2 + ACP + 7-methyl-3-oxo-octanoyl-ACP | cytosol | 2.3.1.0 | (1423716_._3_._peg_._1561 or 1423716_._3_._peg_._1996) and 1423716_._3_._peg_._1566 | -
rxn05389_c: 7-methyl-3-oxo-octanoyl-ACP:NADP+ oxidoreductase | NADPH + H+ + 7-methyl-3-oxo-octanoyl-ACP → NADP + 7-methyl-3-hydroxy-octanoyl-ACP | cytosol | 1.1.1.0 | - | -
rxn05390_c: 7-methyl-3-hydroxy-octanoyl-ACP hydro-lyase | 7-methyl-3-hydroxy-octanoyl-ACP → H2O + 7-methyl-trans-oct-2-enoyl-ACP | cytosol | 4.2.1.0 | - | -
rxn05440_c: 7-methyl-trans-oct-2-enoyl-ACP:NAD+ oxidoreductase (A-specific) | NADH + H+ + 7-methyl-trans-oct-2-enoyl-ACP → NAD + 7-methyl-octanoyl-ACP | cytosol | 1.3.1.0 | 1423716_._3_._peg_._1572 | -
rxn05392_c: 7-methyl-octanoyl-ACP:malonyl-[acyl-carrier-protein] C-acyltransferase (decarboxylating) | Malonyl-acyl-carrierprotein- + 7-methyl-octanoyl-ACP → CO2 + ACP + 9-methyl-3-oxo-decanoyl-ACP | cytosol | 2.3.1.0 | (1423716_._3_._peg_._1561 or 1423716_._3_._peg_._1996) and 1423716_._3_._peg_._1566 | -
rxn05393_c: 9-methyl-3-oxo-decanoyl-ACP:NADP+ oxidoreductase | NADPH + H+ + 9-methyl-3-oxo-decanoyl-ACP → NADP + 9-methyl-3-hydroxy-decanoyl-ACP | cytosol | 1.1.1.0 | - | -
rxn05394_c: 9-methyl-3-hydroxy-decanoyl-ACP hydro-lyase | 9-methyl-3-hydroxy-decanoyl-ACP → H2O + 9-methyl-trans-dec-2-enoyl-ACP | cytosol | 4.2.1.0 | - | -
rxn05441_c: 9-methyl-trans-dec-2-enoyl-ACP:NAD+ oxidoreductase (A-specific) | NADH + H+ + 9-methyl-trans-dec-2-enoyl-ACP → NAD + 9-methyl-decanoyl-ACP | cytosol | 1.3.1.0 | 1423716_._3_._peg_._1572 | -
rxn05396_c: 9-methyl-decanoyl-ACP:malonyl-[acyl-carrier-protein] C-acyltransferase (decarboxylating) | Malonyl-acyl-carrierprotein- + 9-methyl-decanoyl-ACP → CO2 + ACP + 11-methyl-3-oxo-dodecanoyl-ACP | cytosol | 2.3.1.0 | (1423716_._3_._peg_._1561 or 1423716_._3_._peg_._1996) and 1423716_._3_._peg_._1566 | -
rxn05397_c: 11-methyl-3-oxo-dodecanoyl-ACP:NADP+ oxidoreductase | NADPH + H+ + 11-methyl-3-oxo-dodecanoyl-ACP → NADP + 11-methyl-3-hydroxy-dodecanoyl-ACP | cytosol | 1.1.1.0 | - | -
rxn05398_c: 11-methyl-3-hydroxy-dodecanoyl-ACP hydro-lyase | 11-methyl-3-hydroxy-dodecanoyl-ACP → H2O + 11-methyl-trans-dodec-2-enoyl-ACP | cytosol | 4.2.1.0 | - | -
rxn05442_c: 11-methyl-trans-dodec-2-enoyl-ACP:NAD+ oxidoreductase (A-specific) | NADH + H+ + 11-methyl-trans-dodec-2-enoyl-ACP → NAD + 11-methyl-dodecanoyl-ACP | cytosol | 1.3.1.0 | 1423716_._3_._peg_._1572 | -
rxn05400_c: 11-methyl-dodecanoyl-ACP:malonyl-[acyl-carrier-protein] C-acyltransferase (decarboxylating) | Malonyl-acyl-carrierprotein- + 11-methyl-dodecanoyl-ACP → CO2 + ACP + 13-methyl-3-oxo-tetra-decanoyl-ACP | cytosol | 2.3.1.0 | (1423716_._3_._peg_._1561 or 1423716_._3_._peg_._1996) and 1423716_._3_._peg_._1566 | -
rxn05401_c: 13-methyl-3-oxo-tetra-decanoyl-ACP:NADP+ oxidoreductase | NADPH + H+ + 13-methyl-3-oxo-tetra-decanoyl-ACP → NADP + 13-methyl-3-hydroxy-tetra-decanoyl-ACP | cytosol | 1.1.1.0 | - | -
rxn05402_c: 13-methyl-3-hydroxy-tetra-decanoyl-ACP hydro-lyase | 13-methyl-3-hydroxy-tetra-decanoyl-ACP → H2O + 13-methyl-trans-tetra-dec-2-enoyl-ACP | cytosol | 4.2.1.0 | - | -
rxn05443_c: 13-methyl-trans-tetra-dec-2-enoyl-ACP:NAD+ oxidoreductase (A-specific) | NADH + H+ + 13-methyl-trans-tetra-dec-2-enoyl-ACP → NAD + 13-methyl-tetra-decanoyl-ACP | cytosol | 1.3.1.0 | 1423716_._3_._peg_._1572 | -
rxn05404_c: 13-methyl-tetra-decanoyl-ACP:malonyl-[acyl-carrier-protein] C-acyltransferase (decarboxylating) | Malonyl-acyl-carrierprotein- + 13-methyl-tetra-decanoyl-ACP → CO2 + ACP + 15-methyl-3-oxo-hexa-decanoyl-ACP | cytosol | 2.3.1.0 | (1423716_._3_._peg_._1561 or 1423716_._3_._peg_._1996) and 1423716_._3_._peg_._1566 | -
rxn05405_c: 15-methyl-3-oxo-hexa-decanoyl-ACP:NADP+ oxidoreductase | NADPH + H+ + 15-methyl-3-oxo-hexa-decanoyl-ACP → NADP + 15-methyl-3-hydroxy-hexa-decanoyl-ACP | cytosol | 1.1.1.0 | - | -
rxn05406_c: 15-methyl-3-hydroxy-hexa-decanoyl-ACP hydro-lyase | 15-methyl-3-hydroxy-hexa-decanoyl-ACP → H2O + 15-methyl-trans-hexa-dec-2-enoyl-ACP | cytosol | 4.2.1.0 | - | -
rxn05444_c: 15-methyl-trans-hexa-dec-2-enoyl-ACP:NAD+ oxidoreductase (A-specific) | NADH + H+ + 15-methyl-trans-hexa-dec-2-enoyl-ACP → NAD + 15-methyl-hexa-decanoyl-ACP | cytosol | 1.3.1.0 | 1423716_._3_._peg_._1572 | -
rxn05360_c: 4-methyl-3-oxo-hexanoyl-ACP:NADP+ oxidoreductase | NADPH + H+ + 4-methyl-3-oxo-hexanoyl-ACP → NADP + 4-methyl-3-hydroxy-hexanoyl-ACP | cytosol | 1.1.1.0 | - | -
rxn05361_c: 4-methyl-3-hydroxy-hexanoyl-ACP hydro-lyase | 4-methyl-3-hydroxy-hexanoyl-ACP → H2O + 4-methyl-trans-hex-2-enoyl-ACP | cytosol | 4.2.1.0 | - | -
rxn05433_c: 4-methyl-trans-hex-2-enoyl-ACP:NAD+ oxidoreductase (A-specific) | NADH + H+ + 4-methyl-trans-hex-2-enoyl-ACP → NAD + 4-methyl-hexanoyl-ACP | cytosol | 1.3.1.0 | 1423716_._3_._peg_._1572 | -
rxn05363_c: 4-methyl-hexanoyl-ACP:malonyl-[acyl-carrier-protein] C-acyltransferase (decarboxylating) | Malonyl-acyl-carrierprotein- + 4-methyl-hexanoyl-ACP → CO2 + ACP + 6-methyl-3-oxo-octanoyl-ACP | cytosol | 2.3.1.0 | (1423716_._3_._peg_._1561 or 1423716_._3_._peg_._1996) and 1423716_._3_._peg_._1566 | -